Histidine metabolism - Streptococcus salivarius HSISS4
KEGG pathway ssah00340
Organism: Streptococcus salivarius HSISS4 (Prokaryotes > Bacteria > Bacilli > Streptococcus)
Derived from the reference map by orthology, which does not show that the pathway is active here.
Class: Metabolism > Amino acid metabolism

## Histidine biosynthesis, PRPP => histidine (module M00026, complete in this genome)
1) 5-Phospho-alpha-D-ribose 1-diphosphate <=> 1-(5-Phospho-D-ribosyl)-ATP. 1-(5-Phospho-D-ribosyl)-ATP + Diphosphate <=> ATP + 5-Phospho-alpha-D-ribose 1-diphosphate (R01071, EC 2.4.2.17). Catalysed by ATP phosphoribosyltransferase: HSISS4_00737; ATP phosphoribosyltransferase regulatory subunit: hisS1 (HSISS4_00736).
2) 1-(5-Phospho-D-ribosyl)-ATP => Phosphoribosyl-AMP. 1-(5-Phospho-D-ribosyl)-ATP + H2O <=> Phosphoribosyl-AMP + Diphosphate (R04035, EC 3.6.1.31). Catalysed by phosphoribosyl-ATP pyrophosphohydrolase: HSISS4_00744.
3) Phosphoribosyl-AMP => 5-(5-Phospho-D-ribosylaminoformimino)-1-(5-phosphoribosyl)-imidazole-4-carboxamide. Phosphoribosyl-AMP + H2O <=> 5-(5-Phospho-D-ribosylaminoformimino)-1-(5-phosphoribosyl)-imidazole-4-carboxamide (R04037, EC 3.5.4.19). Catalysed by phosphoribosyl-AMP cyclohydrolase: HSISS4_00743.
4) 5-(5-Phospho-D-ribosylaminoformimino)-1-(5-phosphoribosyl)-imidazole-4-carboxamide <=> N-(5'-Phospho-D-1'-ribulosylformimino)-5-amino-1-(5''-phospho-D-ribosyl)-4-imidazolecarboxamide (R04640, EC 5.3.1.16). Catalysed by phosphoribosylformimino-5-aminoimidazole carboxamide ribotide isomerase: HSISS4_00741.
5) N-(5'-Phospho-D-1'-ribulosylformimino)-5-amino-1-(5''-phospho-D-ribosyl)-4-imidazolecarboxamide => D-erythro-1-(Imidazol-4-yl)glycerol 3-phosphate. N-(5'-Phospho-D-1'-ribulosylformimino)-5-amino-1-(5''-phospho-D-ribosyl)-4-imidazolecarboxamide + L-Glutamine <=> D-erythro-1-(Imidazol-4-yl)glycerol 3-phosphate + 1-(5'-Phosphoribosyl)-5-amino-4-imidazolecarboxamide + L-Glutamate (R04558, EC 4.3.2.10). Catalysed by imidazole glycerol-phosphate synthase subunit HisF: HSISS4_00742; imidazole glycerol-phosphate synthase subunit HisH: guaA1 (HSISS4_00740).
6) D-erythro-1-(Imidazol-4-yl)glycerol 3-phosphate => 3-(Imidazol-4-yl)-2-oxopropyl phosphate. D-erythro-1-(Imidazol-4-yl)glycerol 3-phosphate <=> 3-(Imidazol-4-yl)-2-oxopropyl phosphate + H2O (R03457, EC 4.2.1.19). Catalysed by imidazoleglycerol-phosphate dehydratase: HSISS4_00739.
7) 3-(Imidazol-4-yl)-2-oxopropyl phosphate <=> L-Histidinol phosphate. L-Histidinol phosphate + 2-Oxoglutarate <=> 3-(Imidazol-4-yl)-2-oxopropyl phosphate + L-Glutamate (R03243, EC 2.6.1.9). Catalysed by histidinol-phosphate aminotransferase: aspC2A (HSISS4_00735).
8) L-Histidinol phosphate => L-Histidinol. L-Histidinol phosphate + H2O <=> L-Histidinol + Orthophosphate (R03013, EC 3.1.3.15). Catalysed by histidinol-phosphatase (PHP family): hisK (HSISS4_00732).
9) L-Histidinol => L-Histidinal. L-Histidinol + NAD+ <=> L-Histidinal + NADH + H+ (R03012, EC 1.1.1.23). Catalysed by histidinol dehydrogenase: HSISS4_00738.
10) L-Histidinal => L-Histidine. L-Histidinal + H2O + NAD+ <=> L-Histidine + NADH + H+ (R01163, EC 1.1.1.23). Catalysed by histidinol dehydrogenase: HSISS4_00738.

## Modules complete in this genome
- Histidine biosynthesis, PRPP => histidine (M00026)
